Achromobacter xylosoxidans GCA_025426095.1 (cristalzucsd/Achromobacter_xylosoxidans): Glycine and Serine Metabolism
Organism: Achromobacter xylosoxidans
17 reactions and 29 genes.
The model file names no subsystems; reactions are grouped by the subsystem or pathway that their identifiers have in BiGG, VMH, KEGG or MetaCyc, so a group may be only a fragment of its pathway.

1. L-threonine dehydrogenase (THRD), EC 1.1.1.103
   L-Threonine + Nicotinamide adenine dinucleotide => H+ + L-2-Amino-3-oxobutanoate + Nicotinamide adenine dinucleotide - reduced  (cytoplasm)
   Genes: G_UXL03912__46__1
   Rhea 13161, 13164; KEGG R01465; MetaNetX MNXR103402

2. Glycine C-acetyltransferase (GLYAT), EC 2.3.1.29, 2.3.1.37
   Acetyl-CoA + Glycine <=> L-2-Amino-3-oxobutanoate + Coenzyme A  (cytoplasm)
   Genes: G_UXL03729__46__1
   Rhea 20736, 20737; KEGG R00371; MetaNetX MNXR100313

3. (S)-alpha-hydroxyglutarate dehydrogenase (AHGDx), EC 1.1.1.272, 1.1.1.399
   Nicotinamide adenine dinucleotide + (S)-2-Hydroxyglutarate <=> 2-Oxoglutarate + H+ + Nicotinamide adenine dinucleotide - reduced  (cytoplasm)
   Genes: G_UXL05666__46__1
   MetaNetX MNXR95630

4. (R)-alpha-hydroxyglutarate dehydrogenase (ARHGDx)
   Nicotinamide adenine dinucleotide + (R)-2-Hydroxyglutarate <=> 2-Oxoglutarate + H+ + Nicotinamide adenine dinucleotide - reduced  (cytoplasm)
   Genes: G_UXL05666__46__1

5. Phospho-L-serine phosphatase (periplasmic) (PSP_Lpp), EC 3.1.3.3
   H2O + O-Phospho-L-serine => L-Serine + Phosphate  (periplasm)
   Genes: G_UXL06118__46__1 or G_UXL06581__46__1 or G_UXL07850__46__1
   Rhea 21208, 21211; KEGG R00582; MetaNetX MNXR103260

6. N-methyltryptophan oxidase (MTRPOX), EC 1.5.3.2
   O2 + N-Methyltryptophan + H2O => Formaldehyde + L-Tryptophan + Hydrogen peroxide  (cytoplasm)
   Genes: G_UXL05188__46__1 or G_UXL05172__46__1 or G_UXL06883__46__1
   Rhea 28009, 28008; MetaNetX MNXR101761

7. Phosphoglycerate dehydrogenase (PGCD), EC 1.1.1.95
   3-Phospho-D-glycerate + Nicotinamide adenine dinucleotide => H+ + Nicotinamide adenine dinucleotide - reduced + 3-Phosphohydroxypyruvate  (cytoplasm)
   Genes: G_UXL05174__46__1 or G_UXL05555__46__1 or G_UXL05647__46__1 or G_UXL05666__46__1 or G_UXL05986__46__1 or G_UXL07424__46__1 or G_UXL07984__46__1 or G_UXL02796__46__1 or G_UXL03111__46__1 or G_UXL03169__46__1
   Rhea 12644, 12643; KEGG R01513; MetaNetX MNXR102527

8. Phosphoserine transaminase (PSERT), EC 2.6.1.52
   L-Glutamate + 3-Phosphohydroxypyruvate => 2-Oxoglutarate + O-Phospho-L-serine  (cytoplasm)
   Genes: G_UXL06789__46__1
   Rhea 14331, 14329; KEGG R04173; MetaNetX MNXR103225

9. Phosphoserine phosphatase (L-serine) (PSP_L), EC 3.1.3.3
   O-Phospho-L-serine + H2O => L-Serine + Phosphate  (cytoplasm)
   Genes: G_UXL06118__46__1 or G_UXL06581__46__1 or G_UXL07850__46__1
   Rhea 21208, 21211; KEGG R00582; MetaNetX MNXR103260

10. L-serine deaminase (SERD_L), EC 4.3.1.15, 4.3.1.19, 4.3.1.17
   L-Serine => Ammonium + Pyruvate  (cytoplasm)
   Genes: G_UXL06433__46__1 or G_UXL06873__46__1
   Rhea 19170, 19169; KEGG R00220, R00223; MetaNetX MNXR104339

11. Glycine hydroxymethyltransferase, reversible (GHMT2r), EC 2.1.2.1
   L-Serine + 5,6,7,8-Tetrahydrofolate <=> 5,10-Methylenetetrahydrofolate + H2O + Glycine  (cytoplasm)
   Genes: G_UXL05847__46__1 or G_UXL05847__46__1
   Rhea 15481, 15483; KEGG R00945; MetaNetX MNXR100142

12. 4-hydroxy-L-threonine aldolase (4HTHRA)
   4-Hydroxy-L-threonine <=> Glycine + Glycolaldehyde  (cytoplasm)
   Genes: G_UXL06678__46__1

13. L-serine dehydrogenase (LSERDHr), EC 1.1.1.276
   L-Serine + Nicotinamide adenine dinucleotide phosphate <=> H+ + 2-Aminomalonate semialdehyde + Nicotinamide adenine dinucleotide phosphate - reduced  (cytoplasm)
   Genes: G_UXL03882__46__1
   Rhea 21596, 21599; KEGG R06126; MetaNetX MNXR101242

14. D-serine dehydrogenase (DSERDHr)
   Nicotinamide adenine dinucleotide phosphate + D-Serine <=> H+ + 2-Aminomalonate semialdehyde + Nicotinamide adenine dinucleotide phosphate - reduced  (cytoplasm)
   Genes: G_UXL05592__46__1
   Rhea 30107, 30109; MetaNetX MNXR97797

15. D-serine deaminase (SERD_D), EC 4.3.1.18
   D-Serine => Ammonium + Pyruvate  (cytoplasm)
   Genes: G_UXL06400__46__1
   Rhea 13980, 13979; KEGG R00221; MetaNetX MNXR104338

16. S-2-hydroxyglutarate oxidase (SHGO)
   O2 + (S)-2-Hydroxyglutarate => 2-Oxoglutarate + Hydrogen peroxide  (cytoplasm)
   Genes: G_UXL06145__46__1

17. Sarcosine oxidase (SARCOX), EC 1.5.3.1
   O2 + H2O + Sarcosine => Formaldehyde + Glycine + Hydrogen peroxide  (cytoplasm)
   Genes: G_UXL05187__46__1 or G_UXL05171__46__1
   Rhea 13315, 13314; KEGG R00610; MetaNetX MNXR104272

Genes: G_UXL06433__46__1, G_UXL06873__46__1, G_UXL03912__46__1, G_UXL05847__46__1, G_UXL06789__46__1, G_UXL06118__46__1, G_UXL06581__46__1, G_UXL07850__46__1, G_UXL05666__46__1, G_UXL05188__46__1, G_UXL05172__46__1, G_UXL06883__46__1, G_UXL05174__46__1, G_UXL05555__46__1, G_UXL05647__46__1, G_UXL05986__46__1, G_UXL07424__46__1, G_UXL07984__46__1, G_UXL02796__46__1, G_UXL03111__46__1, G_UXL03169__46__1, G_UXL06400__46__1, G_UXL03882__46__1, G_UXL06145__46__1, G_UXL06678__46__1, G_UXL03729__46__1, G_UXL05187__46__1, G_UXL05171__46__1, G_UXL05592__46__1